Organism: Bos taurus

## Reactions catalysed
PG(16:0/18:0) + CDP-DG(22:6(4Z,7Z,10Z,13Z,16Z,19Z)/18:0) => CL(16:0/18:0/22:6(4Z,7Z,10Z,13Z,16Z,19Z)/18:0) + Cytidine monophosphate
PG(16:0/18:0) + CDP-DG(22:6(4Z,7Z,10Z,13Z,16Z,19Z)/22:6(4Z,7Z,10Z,13Z,16Z,19Z)) => CL(16:0/18:0/22:6(4Z,7Z,10Z,13Z,16Z,19Z)/22:6(4Z,7Z,10Z,13Z,16Z,19Z)) + Cytidine monophosphate
PG(16:0/18:1(11Z)) + CDP-DG(16:0/18:1(11Z)) => CL(16:0/18:1(11Z)/16:0/18:1(11Z)) + Cytidine monophosphate
PG(16:0/18:1(11Z)) + CDP-DG(16:0/18:1(9Z)) => CL(16:0/18:1(11Z)/16:0/18:1(9Z)) + Cytidine monophosphate
PG(16:0/18:1(11Z)) + CDP-DG(16:0/18:2(9Z,12Z)) => CL(16:0/18:1(11Z)/16:0/18:2(9Z,12Z)) + Cytidine monophosphate
PG(16:0/18:1(11Z)) + CDP-DG(16:0/20:4(5Z,8Z,11Z,14Z)) => CL(16:0/18:1(11Z)/16:0/20:4(5Z,8Z,11Z,14Z)) + Cytidine monophosphate
PG(16:0/18:1(11Z)) + CDP-DG(16:0/22:5(4Z,7Z,10Z,13Z,16Z)) => CL(16:0/18:1(11Z)/16:0/22:5(4Z,7Z,10Z,13Z,16Z)) + Cytidine monophosphate
PG(16:0/18:1(11Z)) + CDP-DG(16:0/22:5(7Z,10Z,13Z,16Z,19Z)) => CL(16:0/18:1(11Z)/16:0/22:5(7Z,10Z,13Z,16Z,19Z)) + Cytidine monophosphate
PG(16:0/18:1(11Z)) + CDP-DG(16:0/22:6(4Z,7Z,10Z,13Z,16Z,19Z)) => CL(16:0/18:1(11Z)/16:0/22:6(4Z,7Z,10Z,13Z,16Z,19Z)) + Cytidine monophosphate
PG(16:0/18:1(11Z)) + CDP-DG(16:1(9Z)/16:0) => CL(16:0/18:1(11Z)/16:1(9Z)/16:0) + Cytidine monophosphate
PG(16:0/18:1(11Z)) + CDP-DG(16:1(9Z)/16:1(9Z)) => CL(16:0/18:1(11Z)/16:1(9Z)/16:1(9Z)) + Cytidine monophosphate
PG(16:0/18:1(11Z)) + CDP-DG(16:1(9Z)/18:1(11Z)) => CL(16:0/18:1(11Z)/16:1(9Z)/18:1(11Z)) + Cytidine monophosphate
PG(16:0/18:1(11Z)) + CDP-DG(16:1(9Z)/18:1(9Z)) => CL(16:0/18:1(11Z)/16:1(9Z)/18:1(9Z)) + Cytidine monophosphate
PG(16:0/18:1(11Z)) + CDP-DG(18:0/16:0) => CL(16:0/18:1(11Z)/18:0/16:0) + Cytidine monophosphate
PG(16:0/18:1(11Z)) + CDP-DG(18:0/18:0) => CL(16:0/18:1(11Z)/18:0/18:0) + Cytidine monophosphate
PG(16:0/18:1(11Z)) + CDP-DG(18:0/18:1(11Z)) => CL(16:0/18:1(11Z)/18:0/18:1(11Z)) + Cytidine monophosphate
PG(16:0/18:1(11Z)) + CDP-DG(18:0/18:1(9Z)) => CL(16:0/18:1(11Z)/18:0/18:1(9Z)) + Cytidine monophosphate
PG(16:0/18:1(11Z)) + CDP-DG(18:1(11Z)/16:0) => CL(16:0/18:1(11Z)/18:1(11Z)/16:0) + Cytidine monophosphate
PG(16:0/18:1(11Z)) + CDP-DG(18:1(11Z)/16:1(9Z)) => CL(16:0/18:1(11Z)/18:1(11Z)/16:1(9Z)) + Cytidine monophosphate
PG(16:0/18:1(11Z)) + CDP-DG(18:1(11Z)/18:0) => CL(16:0/18:1(11Z)/18:1(11Z)/18:0) + Cytidine monophosphate
PG(16:0/18:1(11Z)) + CDP-DG(18:1(11Z)/18:1(11Z)) => CL(16:0/18:1(11Z)/18:1(11Z)/18:1(11Z)) + Cytidine monophosphate
PG(16:0/18:1(11Z)) + CDP-DG(18:1(11Z)/18:1(9Z)) => CL(16:0/18:1(11Z)/18:1(11Z)/18:1(9Z)) + Cytidine monophosphate
PG(16:0/18:1(11Z)) + CDP-DG(18:1(11Z)/18:2(9Z,12Z)) => CL(16:0/18:1(11Z)/18:1(11Z)/18:2(9Z,12Z)) + Cytidine monophosphate
PG(16:0/18:1(11Z)) + CDP-DG(18:1(11Z)/20:4(5Z,8Z,11Z,14Z)) => CL(16:0/18:1(11Z)/18:1(11Z)/20:4(5Z,8Z,11Z,14Z)) + Cytidine monophosphate
PG(16:0/18:1(11Z)) + CDP-DG(18:1(11Z)/22:5(4Z,7Z,10Z,13Z,16Z)) => CL(16:0/18:1(11Z)/18:1(11Z)/22:5(4Z,7Z,10Z,13Z,16Z)) + Cytidine monophosphate
PG(16:0/18:1(11Z)) + CDP-DG(18:1(11Z)/22:5(7Z,10Z,13Z,16Z,19Z)) => CL(16:0/18:1(11Z)/18:1(11Z)/22:5(7Z,10Z,13Z,16Z,19Z)) + Cytidine monophosphate
PG(16:0/18:1(11Z)) + CDP-DG(18:1(11Z)/22:6(4Z,7Z,10Z,13Z,16Z,19Z)) => CL(16:0/18:1(11Z)/18:1(11Z)/22:6(4Z,7Z,10Z,13Z,16Z,19Z)) + Cytidine monophosphate
PG(16:0/18:1(11Z)) + CDP-DG(18:1(9Z)/16:0) => CL(16:0/18:1(11Z)/18:1(9Z)/16:0) + Cytidine monophosphate
PG(16:0/18:1(11Z)) + CDP-DG(18:1(9Z)/16:1(9Z)) => CL(16:0/18:1(11Z)/18:1(9Z)/16:1(9Z)) + Cytidine monophosphate
PG(16:0/18:1(11Z)) + CDP-DG(18:1(9Z)/18:0) => CL(16:0/18:1(11Z)/18:1(9Z)/18:0) + Cytidine monophosphate
PG(16:0/18:1(11Z)) + CDP-DG(18:1(9Z)/18:1(11Z)) => CL(16:0/18:1(11Z)/18:1(9Z)/18:1(11Z)) + Cytidine monophosphate
PG(16:0/18:1(11Z)) + CDP-DG(18:1(9Z)/18:1(9Z)) => CL(16:0/18:1(11Z)/18:1(9Z)/18:1(9Z)) + Cytidine monophosphate
PG(16:0/18:1(11Z)) + CDP-DG(18:1(9Z)/18:2(9Z,12Z)) => CL(16:0/18:1(11Z)/18:1(9Z)/18:2(9Z,12Z)) + Cytidine monophosphate
PG(16:0/18:1(11Z)) + CDP-DG(18:1(9Z)/20:4(5Z,8Z,11Z,14Z)) => CL(16:0/18:1(11Z)/18:1(9Z)/20:4(5Z,8Z,11Z,14Z)) + Cytidine monophosphate
PG(16:0/18:1(11Z)) + CDP-DG(18:1(9Z)/22:5(4Z,7Z,10Z,13Z,16Z)) => CL(16:0/18:1(11Z)/18:1(9Z)/22:5(4Z,7Z,10Z,13Z,16Z)) + Cytidine monophosphate
PG(16:0/18:1(11Z)) + CDP-DG(18:1(9Z)/22:5(7Z,10Z,13Z,16Z,19Z)) => CL(16:0/18:1(11Z)/18:1(9Z)/22:5(7Z,10Z,13Z,16Z,19Z)) + Cytidine monophosphate
PG(16:0/18:1(11Z)) + CDP-DG(18:1(9Z)/22:6(4Z,7Z,10Z,13Z,16Z,19Z)) => CL(16:0/18:1(11Z)/18:1(9Z)/22:6(4Z,7Z,10Z,13Z,16Z,19Z)) + Cytidine monophosphate
PG(16:0/18:1(11Z)) + CDP-DG(18:2(9Z,12Z)/16:0) => CL(16:0/18:1(11Z)/18:2(9Z,12Z)/16:0) + Cytidine monophosphate
PG(16:0/18:1(11Z)) + CDP-DG(18:2(9Z,12Z)/18:1(11Z)) => CL(16:0/18:1(11Z)/18:2(9Z,12Z)/18:1(11Z)) + Cytidine monophosphate
PG(16:0/18:1(11Z)) + CDP-DG(18:2(9Z,12Z)/18:1(9Z)) => CL(16:0/18:1(11Z)/18:2(9Z,12Z)/18:1(9Z)) + Cytidine monophosphate
PG(16:0/18:1(11Z)) + CDP-DG(18:2(9Z,12Z)/18:2(9Z,12Z)) => CL(16:0/18:1(11Z)/18:2(9Z,12Z)/18:2(9Z,12Z)) + Cytidine monophosphate
PG(16:0/18:1(11Z)) + CDP-DG(20:4(5Z,8Z,11Z,14Z)/16:0) => CL(16:0/18:1(11Z)/20:4(5Z,8Z,11Z,14Z)/16:0) + Cytidine monophosphate
PG(16:0/18:1(11Z)) + CDP-DG(20:4(5Z,8Z,11Z,14Z)/18:1(11Z)) => CL(16:0/18:1(11Z)/20:4(5Z,8Z,11Z,14Z)/18:1(11Z)) + Cytidine monophosphate
PG(16:0/18:1(11Z)) + CDP-DG(20:4(5Z,8Z,11Z,14Z)/18:1(9Z)) => CL(16:0/18:1(11Z)/20:4(5Z,8Z,11Z,14Z)/18:1(9Z)) + Cytidine monophosphate
PG(16:0/18:1(11Z)) + CDP-DG(20:4(5Z,8Z,11Z,14Z)/20:4(5Z,8Z,11Z,14Z)) => CL(16:0/18:1(11Z)/20:4(5Z,8Z,11Z,14Z)/20:4(5Z,8Z,11Z,14Z)) + Cytidine monophosphate
PG(16:0/18:1(11Z)) + CDP-DG(22:5(4Z,7Z,10Z,13Z,16Z)/16:0) => CL(16:0/18:1(11Z)/22:5(4Z,7Z,10Z,13Z,16Z)/16:0) + Cytidine monophosphate
PG(16:0/18:1(11Z)) + CDP-DG(22:5(4Z,7Z,10Z,13Z,16Z)/18:1(11Z)) => CL(16:0/18:1(11Z)/22:5(4Z,7Z,10Z,13Z,16Z)/18:1(11Z)) + Cytidine monophosphate
PG(16:0/18:1(11Z)) + CDP-DG(22:5(4Z,7Z,10Z,13Z,16Z)/18:1(9Z)) => CL(16:0/18:1(11Z)/22:5(4Z,7Z,10Z,13Z,16Z)/18:1(9Z)) + Cytidine monophosphate
PG(16:0/18:1(11Z)) + CDP-DG(22:5(4Z,7Z,10Z,13Z,16Z)/22:5(4Z,7Z,10Z,13Z,16Z)) => CL(16:0/18:1(11Z)/22:5(4Z,7Z,10Z,13Z,16Z)/22:5(4Z,7Z,10Z,13Z,16Z)) + Cytidine monophosphate
PG(16:0/18:1(11Z)) + CDP-DG(22:5(4Z,7Z,10Z,13Z,16Z)/22:5(7Z,10Z,13Z,16Z,19Z)) => CL(16:0/18:1(11Z)/22:5(4Z,7Z,10Z,13Z,16Z)/22:5(7Z,10Z,13Z,16Z,19Z)) + Cytidine monophosphate
PG(16:0/18:1(11Z)) + CDP-DG(22:5(7Z,10Z,13Z,16Z,19Z)/16:0) => CL(16:0/18:1(11Z)/22:5(7Z,10Z,13Z,16Z,19Z)/16:0) + Cytidine monophosphate
PG(16:0/18:1(11Z)) + CDP-DG(22:5(7Z,10Z,13Z,16Z,19Z)/18:1(11Z)) => CL(16:0/18:1(11Z)/22:5(7Z,10Z,13Z,16Z,19Z)/18:1(11Z)) + Cytidine monophosphate
PG(16:0/18:1(11Z)) + CDP-DG(22:5(7Z,10Z,13Z,16Z,19Z)/18:1(9Z)) => CL(16:0/18:1(11Z)/22:5(7Z,10Z,13Z,16Z,19Z)/18:1(9Z)) + Cytidine monophosphate
PG(16:0/18:1(11Z)) + CDP-DG(22:5(7Z,10Z,13Z,16Z,19Z)/22:5(4Z,7Z,10Z,13Z,16Z)) => CL(16:0/18:1(11Z)/22:5(7Z,10Z,13Z,16Z,19Z)/22:5(4Z,7Z,10Z,13Z,16Z)) + Cytidine monophosphate
PG(16:0/18:1(11Z)) + CDP-DG(22:5(7Z,10Z,13Z,16Z,19Z)/22:5(7Z,10Z,13Z,16Z,19Z)) => CL(16:0/18:1(11Z)/22:5(7Z,10Z,13Z,16Z,19Z)/22:5(7Z,10Z,13Z,16Z,19Z)) + Cytidine monophosphate
PG(16:0/18:1(11Z)) + CDP-DG(22:6(4Z,7Z,10Z,13Z,16Z,19Z)/16:0) => CL(16:0/18:1(11Z)/22:6(4Z,7Z,10Z,13Z,16Z,19Z)/16:0) + Cytidine monophosphate
PG(16:0/18:1(11Z)) + CDP-DG(22:6(4Z,7Z,10Z,13Z,16Z,19Z)/18:1(11Z)) => CL(16:0/18:1(11Z)/22:6(4Z,7Z,10Z,13Z,16Z,19Z)/18:1(11Z)) + Cytidine monophosphate
PG(16:0/18:1(11Z)) + CDP-DG(22:6(4Z,7Z,10Z,13Z,16Z,19Z)/18:1(9Z)) => CL(16:0/18:1(11Z)/22:6(4Z,7Z,10Z,13Z,16Z,19Z)/18:1(9Z)) + Cytidine monophosphate
PG(16:0/18:1(11Z)) + CDP-DG(22:6(4Z,7Z,10Z,13Z,16Z,19Z)/22:6(4Z,7Z,10Z,13Z,16Z,19Z)) => CL(16:0/18:1(11Z)/22:6(4Z,7Z,10Z,13Z,16Z,19Z)/22:6(4Z,7Z,10Z,13Z,16Z,19Z)) + Cytidine monophosphate
PG(16:0/18:1(9Z)) + CDP-DG(16:0/18:1(9Z)) => CL(16:0/18:1(9Z)/16:0/18:1(9Z)) + Cytidine monophosphate
PG(16:0/18:1(9Z)) + CDP-DG(16:0/18:2(9Z,12Z)) => CL(16:0/18:1(9Z)/16:0/18:2(9Z,12Z)) + Cytidine monophosphate
PG(16:0/18:1(9Z)) + CDP-DG(16:0/20:4(5Z,8Z,11Z,14Z)) => CL(16:0/18:1(9Z)/16:0/20:4(5Z,8Z,11Z,14Z)) + Cytidine monophosphate
PG(16:0/18:1(9Z)) + CDP-DG(16:0/22:5(4Z,7Z,10Z,13Z,16Z)) => CL(16:0/18:1(9Z)/16:0/22:5(4Z,7Z,10Z,13Z,16Z)) + Cytidine monophosphate
PG(16:0/18:1(9Z)) + CDP-DG(16:0/22:5(7Z,10Z,13Z,16Z,19Z)) => CL(16:0/18:1(9Z)/16:0/22:5(7Z,10Z,13Z,16Z,19Z)) + Cytidine monophosphate
PG(16:0/18:1(9Z)) + CDP-DG(16:0/22:6(4Z,7Z,10Z,13Z,16Z,19Z)) => CL(16:0/18:1(9Z)/16:0/22:6(4Z,7Z,10Z,13Z,16Z,19Z)) + Cytidine monophosphate
PG(16:0/18:1(9Z)) + CDP-DG(16:1(9Z)/16:0) => CL(16:0/18:1(9Z)/16:1(9Z)/16:0) + Cytidine monophosphate
PG(16:0/18:1(9Z)) + CDP-DG(16:1(9Z)/16:1(9Z)) => CL(16:0/18:1(9Z)/16:1(9Z)/16:1(9Z)) + Cytidine monophosphate
PG(16:0/18:1(9Z)) + CDP-DG(16:1(9Z)/18:1(11Z)) => CL(16:0/18:1(9Z)/16:1(9Z)/18:1(11Z)) + Cytidine monophosphate
PG(16:0/18:1(9Z)) + CDP-DG(16:1(9Z)/18:1(9Z)) => CL(16:0/18:1(9Z)/16:1(9Z)/18:1(9Z)) + Cytidine monophosphate
PG(16:0/18:1(9Z)) + CDP-DG(18:0/16:0) => CL(16:0/18:1(9Z)/18:0/16:0) + Cytidine monophosphate
PG(16:0/18:1(9Z)) + CDP-DG(18:0/18:0) => CL(16:0/18:1(9Z)/18:0/18:0) + Cytidine monophosphate
PG(16:0/18:1(9Z)) + CDP-DG(18:0/18:1(11Z)) => CL(16:0/18:1(9Z)/18:0/18:1(11Z)) + Cytidine monophosphate
PG(16:0/18:1(9Z)) + CDP-DG(18:0/18:1(9Z)) => CL(16:0/18:1(9Z)/18:0/18:1(9Z)) + Cytidine monophosphate
PG(16:0/18:1(9Z)) + CDP-DG(18:1(11Z)/16:0) => CL(16:0/18:1(9Z)/18:1(11Z)/16:0) + Cytidine monophosphate
PG(16:0/18:1(9Z)) + CDP-DG(18:1(11Z)/16:1(9Z)) => CL(16:0/18:1(9Z)/18:1(11Z)/16:1(9Z)) + Cytidine monophosphate
PG(16:0/18:1(9Z)) + CDP-DG(18:1(11Z)/18:0) => CL(16:0/18:1(9Z)/18:1(11Z)/18:0) + Cytidine monophosphate
PG(16:0/18:1(9Z)) + CDP-DG(18:1(11Z)/18:1(11Z)) => CL(16:0/18:1(9Z)/18:1(11Z)/18:1(11Z)) + Cytidine monophosphate
PG(16:0/18:1(9Z)) + CDP-DG(18:1(11Z)/18:1(9Z)) => CL(16:0/18:1(9Z)/18:1(11Z)/18:1(9Z)) + Cytidine monophosphate
PG(16:0/18:1(9Z)) + CDP-DG(18:1(11Z)/18:2(9Z,12Z)) => CL(16:0/18:1(9Z)/18:1(11Z)/18:2(9Z,12Z)) + Cytidine monophosphate
PG(16:0/18:1(9Z)) + CDP-DG(18:1(11Z)/20:4(5Z,8Z,11Z,14Z)) => CL(16:0/18:1(9Z)/18:1(11Z)/20:4(5Z,8Z,11Z,14Z)) + Cytidine monophosphate
PG(16:0/18:1(9Z)) + CDP-DG(18:1(11Z)/22:5(4Z,7Z,10Z,13Z,16Z)) => CL(16:0/18:1(9Z)/18:1(11Z)/22:5(4Z,7Z,10Z,13Z,16Z)) + Cytidine monophosphate
PG(16:0/18:1(9Z)) + CDP-DG(18:1(11Z)/22:5(7Z,10Z,13Z,16Z,19Z)) => CL(16:0/18:1(9Z)/18:1(11Z)/22:5(7Z,10Z,13Z,16Z,19Z)) + Cytidine monophosphate
PG(16:0/18:1(9Z)) + CDP-DG(18:1(11Z)/22:6(4Z,7Z,10Z,13Z,16Z,19Z)) => CL(16:0/18:1(9Z)/18:1(11Z)/22:6(4Z,7Z,10Z,13Z,16Z,19Z)) + Cytidine monophosphate
PG(16:0/18:1(9Z)) + CDP-DG(18:1(9Z)/16:0) => CL(16:0/18:1(9Z)/18:1(9Z)/16:0) + Cytidine monophosphate
PG(16:0/18:1(9Z)) + CDP-DG(18:1(9Z)/16:1(9Z)) => CL(16:0/18:1(9Z)/18:1(9Z)/16:1(9Z)) + Cytidine monophosphate
PG(16:0/18:1(9Z)) + CDP-DG(18:1(9Z)/18:0) => CL(16:0/18:1(9Z)/18:1(9Z)/18:0) + Cytidine monophosphate
PG(16:0/18:1(9Z)) + CDP-DG(18:1(9Z)/18:1(11Z)) => CL(16:0/18:1(9Z)/18:1(9Z)/18:1(11Z)) + Cytidine monophosphate
PG(16:0/18:1(9Z)) + CDP-DG(18:1(9Z)/18:1(9Z)) => CL(16:0/18:1(9Z)/18:1(9Z)/18:1(9Z)) + Cytidine monophosphate
PG(16:0/18:1(9Z)) + CDP-DG(18:1(9Z)/18:2(9Z,12Z)) => CL(16:0/18:1(9Z)/18:1(9Z)/18:2(9Z,12Z)) + Cytidine monophosphate
PG(16:0/18:1(9Z)) + CDP-DG(18:1(9Z)/20:4(5Z,8Z,11Z,14Z)) => CL(16:0/18:1(9Z)/18:1(9Z)/20:4(5Z,8Z,11Z,14Z)) + Cytidine monophosphate
PG(16:0/18:1(9Z)) + CDP-DG(18:1(9Z)/22:5(4Z,7Z,10Z,13Z,16Z)) => CL(16:0/18:1(9Z)/18:1(9Z)/22:5(4Z,7Z,10Z,13Z,16Z)) + Cytidine monophosphate
PG(16:0/18:1(9Z)) + CDP-DG(18:1(9Z)/22:5(7Z,10Z,13Z,16Z,19Z)) => CL(16:0/18:1(9Z)/18:1(9Z)/22:5(7Z,10Z,13Z,16Z,19Z)) + Cytidine monophosphate
PG(16:0/18:1(9Z)) + CDP-DG(18:1(9Z)/22:6(4Z,7Z,10Z,13Z,16Z,19Z)) => CL(16:0/18:1(9Z)/18:1(9Z)/22:6(4Z,7Z,10Z,13Z,16Z,19Z)) + Cytidine monophosphate
PG(16:0/18:1(9Z)) + CDP-DG(18:2(9Z,12Z)/16:0) => CL(16:0/18:1(9Z)/18:2(9Z,12Z)/16:0) + Cytidine monophosphate
PG(16:0/18:1(9Z)) + CDP-DG(18:2(9Z,12Z)/18:1(11Z)) => CL(16:0/18:1(9Z)/18:2(9Z,12Z)/18:1(11Z)) + Cytidine monophosphate
PG(16:0/18:1(9Z)) + CDP-DG(18:2(9Z,12Z)/18:1(9Z)) => CL(16:0/18:1(9Z)/18:2(9Z,12Z)/18:1(9Z)) + Cytidine monophosphate
PG(16:0/18:1(9Z)) + CDP-DG(18:2(9Z,12Z)/18:2(9Z,12Z)) => CL(16:0/18:1(9Z)/18:2(9Z,12Z)/18:2(9Z,12Z)) + Cytidine monophosphate
PG(16:0/18:1(9Z)) + CDP-DG(20:4(5Z,8Z,11Z,14Z)/16:0) => CL(16:0/18:1(9Z)/20:4(5Z,8Z,11Z,14Z)/16:0) + Cytidine monophosphate
PG(16:0/18:1(9Z)) + CDP-DG(20:4(5Z,8Z,11Z,14Z)/18:1(11Z)) => CL(16:0/18:1(9Z)/20:4(5Z,8Z,11Z,14Z)/18:1(11Z)) + Cytidine monophosphate
PG(16:0/18:1(9Z)) + CDP-DG(20:4(5Z,8Z,11Z,14Z)/18:1(9Z)) => CL(16:0/18:1(9Z)/20:4(5Z,8Z,11Z,14Z)/18:1(9Z)) + Cytidine monophosphate
PG(16:0/18:1(9Z)) + CDP-DG(20:4(5Z,8Z,11Z,14Z)/20:4(5Z,8Z,11Z,14Z)) => CL(16:0/18:1(9Z)/20:4(5Z,8Z,11Z,14Z)/20:4(5Z,8Z,11Z,14Z)) + Cytidine monophosphate
PG(16:0/18:1(9Z)) + CDP-DG(22:5(4Z,7Z,10Z,13Z,16Z)/16:0) => CL(16:0/18:1(9Z)/22:5(4Z,7Z,10Z,13Z,16Z)/16:0) + Cytidine monophosphate
PG(16:0/18:1(9Z)) + CDP-DG(22:5(4Z,7Z,10Z,13Z,16Z)/18:1(11Z)) => CL(16:0/18:1(9Z)/22:5(4Z,7Z,10Z,13Z,16Z)/18:1(11Z)) + Cytidine monophosphate
PG(16:0/18:1(9Z)) + CDP-DG(22:5(4Z,7Z,10Z,13Z,16Z)/18:1(9Z)) => CL(16:0/18:1(9Z)/22:5(4Z,7Z,10Z,13Z,16Z)/18:1(9Z)) + Cytidine monophosphate
PG(16:0/18:1(9Z)) + CDP-DG(22:5(4Z,7Z,10Z,13Z,16Z)/22:5(4Z,7Z,10Z,13Z,16Z)) => CL(16:0/18:1(9Z)/22:5(4Z,7Z,10Z,13Z,16Z)/22:5(4Z,7Z,10Z,13Z,16Z)) + Cytidine monophosphate
PG(16:0/18:1(9Z)) + CDP-DG(22:5(4Z,7Z,10Z,13Z,16Z)/22:5(7Z,10Z,13Z,16Z,19Z)) => CL(16:0/18:1(9Z)/22:5(4Z,7Z,10Z,13Z,16Z)/22:5(7Z,10Z,13Z,16Z,19Z)) + Cytidine monophosphate
PG(16:0/18:1(9Z)) + CDP-DG(22:5(7Z,10Z,13Z,16Z,19Z)/16:0) => CL(16:0/18:1(9Z)/22:5(7Z,10Z,13Z,16Z,19Z)/16:0) + Cytidine monophosphate
PG(16:0/18:1(9Z)) + CDP-DG(22:5(7Z,10Z,13Z,16Z,19Z)/18:1(11Z)) => CL(16:0/18:1(9Z)/22:5(7Z,10Z,13Z,16Z,19Z)/18:1(11Z)) + Cytidine monophosphate
PG(16:0/18:1(9Z)) + CDP-DG(22:5(7Z,10Z,13Z,16Z,19Z)/18:1(9Z)) => CL(16:0/18:1(9Z)/22:5(7Z,10Z,13Z,16Z,19Z)/18:1(9Z)) + Cytidine monophosphate
PG(16:0/18:1(9Z)) + CDP-DG(22:5(7Z,10Z,13Z,16Z,19Z)/22:5(4Z,7Z,10Z,13Z,16Z)) => CL(16:0/18:1(9Z)/22:5(7Z,10Z,13Z,16Z,19Z)/22:5(4Z,7Z,10Z,13Z,16Z)) + Cytidine monophosphate
PG(16:0/18:1(9Z)) + CDP-DG(22:5(7Z,10Z,13Z,16Z,19Z)/22:5(7Z,10Z,13Z,16Z,19Z)) => CL(16:0/18:1(9Z)/22:5(7Z,10Z,13Z,16Z,19Z)/22:5(7Z,10Z,13Z,16Z,19Z)) + Cytidine monophosphate
PG(16:0/18:1(9Z)) + CDP-DG(22:6(4Z,7Z,10Z,13Z,16Z,19Z)/16:0) => CL(16:0/18:1(9Z)/22:6(4Z,7Z,10Z,13Z,16Z,19Z)/16:0) + Cytidine monophosphate
PG(16:0/18:1(9Z)) + CDP-DG(22:6(4Z,7Z,10Z,13Z,16Z,19Z)/18:1(11Z)) => CL(16:0/18:1(9Z)/22:6(4Z,7Z,10Z,13Z,16Z,19Z)/18:1(11Z)) + Cytidine monophosphate
PG(16:0/18:1(9Z)) + CDP-DG(22:6(4Z,7Z,10Z,13Z,16Z,19Z)/18:1(9Z)) => CL(16:0/18:1(9Z)/22:6(4Z,7Z,10Z,13Z,16Z,19Z)/18:1(9Z)) + Cytidine monophosphate
PG(16:0/18:1(9Z)) + CDP-DG(22:6(4Z,7Z,10Z,13Z,16Z,19Z)/22:6(4Z,7Z,10Z,13Z,16Z,19Z)) => CL(16:0/18:1(9Z)/22:6(4Z,7Z,10Z,13Z,16Z,19Z)/22:6(4Z,7Z,10Z,13Z,16Z,19Z)) + Cytidine monophosphate
PG(16:0/18:2(9Z,12Z)) + CDP-DG(16:0/18:2(9Z,12Z)) => CL(16:0/18:2(9Z,12Z)/16:0/18:2(9Z,12Z)) + Cytidine monophosphate
PG(16:0/18:2(9Z,12Z)) + CDP-DG(16:0/20:4(5Z,8Z,11Z,14Z)) => CL(16:0/18:2(9Z,12Z)/16:0/20:4(5Z,8Z,11Z,14Z)) + Cytidine monophosphate
PG(16:0/18:2(9Z,12Z)) + CDP-DG(16:0/22:5(4Z,7Z,10Z,13Z,16Z)) => CL(16:0/18:2(9Z,12Z)/16:0/22:5(4Z,7Z,10Z,13Z,16Z)) + Cytidine monophosphate
PG(16:0/18:2(9Z,12Z)) + CDP-DG(16:0/22:5(7Z,10Z,13Z,16Z,19Z)) => CL(16:0/18:2(9Z,12Z)/16:0/22:5(7Z,10Z,13Z,16Z,19Z)) + Cytidine monophosphate
PG(16:0/18:2(9Z,12Z)) + CDP-DG(16:0/22:6(4Z,7Z,10Z,13Z,16Z,19Z)) => CL(16:0/18:2(9Z,12Z)/16:0/22:6(4Z,7Z,10Z,13Z,16Z,19Z)) + Cytidine monophosphate
PG(16:0/18:2(9Z,12Z)) + CDP-DG(16:1(9Z)/16:0) => CL(16:0/18:2(9Z,12Z)/16:1(9Z)/16:0) + Cytidine monophosphate
PG(16:0/18:2(9Z,12Z)) + CDP-DG(16:1(9Z)/16:1(9Z)) => CL(16:0/18:2(9Z,12Z)/16:1(9Z)/16:1(9Z)) + Cytidine monophosphate
PG(16:0/18:2(9Z,12Z)) + CDP-DG(16:1(9Z)/18:2(9Z,12Z)) => CL(16:0/18:2(9Z,12Z)/16:1(9Z)/18:2(9Z,12Z)) + Cytidine monophosphate
PG(16:0/18:2(9Z,12Z)) + CDP-DG(18:0/16:0) => CL(16:0/18:2(9Z,12Z)/18:0/16:0) + Cytidine monophosphate
PG(16:0/18:2(9Z,12Z)) + CDP-DG(18:0/18:0) => CL(16:0/18:2(9Z,12Z)/18:0/18:0) + Cytidine monophosphate
PG(16:0/18:2(9Z,12Z)) + CDP-DG(18:0/18:2(9Z,12Z)) => CL(16:0/18:2(9Z,12Z)/18:0/18:2(9Z,12Z)) + Cytidine monophosphate
PG(16:0/18:2(9Z,12Z)) + CDP-DG(18:1(11Z)/16:0) => CL(16:0/18:2(9Z,12Z)/18:1(11Z)/16:0) + Cytidine monophosphate
PG(16:0/18:2(9Z,12Z)) + CDP-DG(18:1(11Z)/18:1(11Z)) => CL(16:0/18:2(9Z,12Z)/18:1(11Z)/18:1(11Z)) + Cytidine monophosphate
PG(16:0/18:2(9Z,12Z)) + CDP-DG(18:1(11Z)/18:1(9Z)) => CL(16:0/18:2(9Z,12Z)/18:1(11Z)/18:1(9Z)) + Cytidine monophosphate
PG(16:0/18:2(9Z,12Z)) + CDP-DG(18:1(11Z)/18:2(9Z,12Z)) => CL(16:0/18:2(9Z,12Z)/18:1(11Z)/18:2(9Z,12Z)) + Cytidine monophosphate
PG(16:0/18:2(9Z,12Z)) + CDP-DG(18:1(9Z)/16:0) => CL(16:0/18:2(9Z,12Z)/18:1(9Z)/16:0) + Cytidine monophosphate
PG(16:0/18:2(9Z,12Z)) + CDP-DG(18:1(9Z)/18:1(11Z)) => CL(16:0/18:2(9Z,12Z)/18:1(9Z)/18:1(11Z)) + Cytidine monophosphate
PG(16:0/18:2(9Z,12Z)) + CDP-DG(18:1(9Z)/18:1(9Z)) => CL(16:0/18:2(9Z,12Z)/18:1(9Z)/18:1(9Z)) + Cytidine monophosphate
PG(16:0/18:2(9Z,12Z)) + CDP-DG(18:1(9Z)/18:2(9Z,12Z)) => CL(16:0/18:2(9Z,12Z)/18:1(9Z)/18:2(9Z,12Z)) + Cytidine monophosphate
PG(16:0/18:2(9Z,12Z)) + CDP-DG(18:2(9Z,12Z)/16:0) => CL(16:0/18:2(9Z,12Z)/18:2(9Z,12Z)/16:0) + Cytidine monophosphate
PG(16:0/18:2(9Z,12Z)) + CDP-DG(18:2(9Z,12Z)/16:1(9Z)) => CL(16:0/18:2(9Z,12Z)/18:2(9Z,12Z)/16:1(9Z)) + Cytidine monophosphate
PG(16:0/18:2(9Z,12Z)) + CDP-DG(18:2(9Z,12Z)/18:0) => CL(16:0/18:2(9Z,12Z)/18:2(9Z,12Z)/18:0) + Cytidine monophosphate
PG(16:0/18:2(9Z,12Z)) + CDP-DG(18:2(9Z,12Z)/18:1(11Z)) => CL(16:0/18:2(9Z,12Z)/18:2(9Z,12Z)/18:1(11Z)) + Cytidine monophosphate
PG(16:0/18:2(9Z,12Z)) + CDP-DG(18:2(9Z,12Z)/18:1(9Z)) => CL(16:0/18:2(9Z,12Z)/18:2(9Z,12Z)/18:1(9Z)) + Cytidine monophosphate
PG(16:0/18:2(9Z,12Z)) + CDP-DG(18:2(9Z,12Z)/18:2(9Z,12Z)) => CL(16:0/18:2(9Z,12Z)/18:2(9Z,12Z)/18:2(9Z,12Z)) + Cytidine monophosphate
PG(16:0/18:2(9Z,12Z)) + CDP-DG(18:2(9Z,12Z)/20:4(5Z,8Z,11Z,14Z)) => CL(16:0/18:2(9Z,12Z)/18:2(9Z,12Z)/20:4(5Z,8Z,11Z,14Z)) + Cytidine monophosphate
PG(16:0/18:2(9Z,12Z)) + CDP-DG(18:2(9Z,12Z)/22:5(4Z,7Z,10Z,13Z,16Z)) => CL(16:0/18:2(9Z,12Z)/18:2(9Z,12Z)/22:5(4Z,7Z,10Z,13Z,16Z)) + Cytidine monophosphate
PG(16:0/18:2(9Z,12Z)) + CDP-DG(18:2(9Z,12Z)/22:5(7Z,10Z,13Z,16Z,19Z)) => CL(16:0/18:2(9Z,12Z)/18:2(9Z,12Z)/22:5(7Z,10Z,13Z,16Z,19Z)) + Cytidine monophosphate
PG(16:0/18:2(9Z,12Z)) + CDP-DG(18:2(9Z,12Z)/22:6(4Z,7Z,10Z,13Z,16Z,19Z)) => CL(16:0/18:2(9Z,12Z)/18:2(9Z,12Z)/22:6(4Z,7Z,10Z,13Z,16Z,19Z)) + Cytidine monophosphate
PG(16:0/18:2(9Z,12Z)) + CDP-DG(20:4(5Z,8Z,11Z,14Z)/16:0) => CL(16:0/18:2(9Z,12Z)/20:4(5Z,8Z,11Z,14Z)/16:0) + Cytidine monophosphate
PG(16:0/18:2(9Z,12Z)) + CDP-DG(20:4(5Z,8Z,11Z,14Z)/18:2(9Z,12Z)) => CL(16:0/18:2(9Z,12Z)/20:4(5Z,8Z,11Z,14Z)/18:2(9Z,12Z)) + Cytidine monophosphate
PG(16:0/18:2(9Z,12Z)) + CDP-DG(20:4(5Z,8Z,11Z,14Z)/20:4(5Z,8Z,11Z,14Z)) => CL(16:0/18:2(9Z,12Z)/20:4(5Z,8Z,11Z,14Z)/20:4(5Z,8Z,11Z,14Z)) + Cytidine monophosphate
PG(16:0/18:2(9Z,12Z)) + CDP-DG(22:5(4Z,7Z,10Z,13Z,16Z)/16:0) => CL(16:0/18:2(9Z,12Z)/22:5(4Z,7Z,10Z,13Z,16Z)/16:0) + Cytidine monophosphate
PG(16:0/18:2(9Z,12Z)) + CDP-DG(22:5(4Z,7Z,10Z,13Z,16Z)/18:2(9Z,12Z)) => CL(16:0/18:2(9Z,12Z)/22:5(4Z,7Z,10Z,13Z,16Z)/18:2(9Z,12Z)) + Cytidine monophosphate
PG(16:0/18:2(9Z,12Z)) + CDP-DG(22:5(4Z,7Z,10Z,13Z,16Z)/22:5(4Z,7Z,10Z,13Z,16Z)) => CL(16:0/18:2(9Z,12Z)/22:5(4Z,7Z,10Z,13Z,16Z)/22:5(4Z,7Z,10Z,13Z,16Z)) + Cytidine monophosphate
PG(16:0/18:2(9Z,12Z)) + CDP-DG(22:5(4Z,7Z,10Z,13Z,16Z)/22:5(7Z,10Z,13Z,16Z,19Z)) => CL(16:0/18:2(9Z,12Z)/22:5(4Z,7Z,10Z,13Z,16Z)/22:5(7Z,10Z,13Z,16Z,19Z)) + Cytidine monophosphate
PG(16:0/18:2(9Z,12Z)) + CDP-DG(22:5(7Z,10Z,13Z,16Z,19Z)/16:0) => CL(16:0/18:2(9Z,12Z)/22:5(7Z,10Z,13Z,16Z,19Z)/16:0) + Cytidine monophosphate
PG(16:0/18:2(9Z,12Z)) + CDP-DG(22:5(7Z,10Z,13Z,16Z,19Z)/18:2(9Z,12Z)) => CL(16:0/18:2(9Z,12Z)/22:5(7Z,10Z,13Z,16Z,19Z)/18:2(9Z,12Z)) + Cytidine monophosphate
PG(16:0/18:2(9Z,12Z)) + CDP-DG(22:5(7Z,10Z,13Z,16Z,19Z)/22:5(4Z,7Z,10Z,13Z,16Z)) => CL(16:0/18:2(9Z,12Z)/22:5(7Z,10Z,13Z,16Z,19Z)/22:5(4Z,7Z,10Z,13Z,16Z)) + Cytidine monophosphate
PG(16:0/18:2(9Z,12Z)) + CDP-DG(22:5(7Z,10Z,13Z,16Z,19Z)/22:5(7Z,10Z,13Z,16Z,19Z)) => CL(16:0/18:2(9Z,12Z)/22:5(7Z,10Z,13Z,16Z,19Z)/22:5(7Z,10Z,13Z,16Z,19Z)) + Cytidine monophosphate
PG(16:0/18:2(9Z,12Z)) + CDP-DG(22:6(4Z,7Z,10Z,13Z,16Z,19Z)/16:0) => CL(16:0/18:2(9Z,12Z)/22:6(4Z,7Z,10Z,13Z,16Z,19Z)/16:0) + Cytidine monophosphate
PG(16:0/18:2(9Z,12Z)) + CDP-DG(22:6(4Z,7Z,10Z,13Z,16Z,19Z)/18:2(9Z,12Z)) => CL(16:0/18:2(9Z,12Z)/22:6(4Z,7Z,10Z,13Z,16Z,19Z)/18:2(9Z,12Z)) + Cytidine monophosphate
PG(16:0/18:2(9Z,12Z)) + CDP-DG(22:6(4Z,7Z,10Z,13Z,16Z,19Z)/22:6(4Z,7Z,10Z,13Z,16Z,19Z)) => CL(16:0/18:2(9Z,12Z)/22:6(4Z,7Z,10Z,13Z,16Z,19Z)/22:6(4Z,7Z,10Z,13Z,16Z,19Z)) + Cytidine monophosphate
PG(16:0/20:4(5Z,8Z,11Z,14Z)) + CDP-DG(16:0/20:4(5Z,8Z,11Z,14Z)) => CL(16:0/20:4(5Z,8Z,11Z,14Z)/16:0/20:4(5Z,8Z,11Z,14Z)) + Cytidine monophosphate
PG(16:0/20:4(5Z,8Z,11Z,14Z)) + CDP-DG(16:0/22:5(4Z,7Z,10Z,13Z,16Z)) => CL(16:0/20:4(5Z,8Z,11Z,14Z)/16:0/22:5(4Z,7Z,10Z,13Z,16Z)) + Cytidine monophosphate
PG(16:0/20:4(5Z,8Z,11Z,14Z)) + CDP-DG(16:0/22:5(7Z,10Z,13Z,16Z,19Z)) => CL(16:0/20:4(5Z,8Z,11Z,14Z)/16:0/22:5(7Z,10Z,13Z,16Z,19Z)) + Cytidine monophosphate
PG(16:0/20:4(5Z,8Z,11Z,14Z)) + CDP-DG(16:0/22:6(4Z,7Z,10Z,13Z,16Z,19Z)) => CL(16:0/20:4(5Z,8Z,11Z,14Z)/16:0/22:6(4Z,7Z,10Z,13Z,16Z,19Z)) + Cytidine monophosphate
PG(16:0/20:4(5Z,8Z,11Z,14Z)) + CDP-DG(16:1(9Z)/16:0) => CL(16:0/20:4(5Z,8Z,11Z,14Z)/16:1(9Z)/16:0) + Cytidine monophosphate
PG(16:0/20:4(5Z,8Z,11Z,14Z)) + CDP-DG(16:1(9Z)/16:1(9Z)) => CL(16:0/20:4(5Z,8Z,11Z,14Z)/16:1(9Z)/16:1(9Z)) + Cytidine monophosphate
PG(16:0/20:4(5Z,8Z,11Z,14Z)) + CDP-DG(16:1(9Z)/20:4(5Z,8Z,11Z,14Z)) => CL(16:0/20:4(5Z,8Z,11Z,14Z)/16:1(9Z)/20:4(5Z,8Z,11Z,14Z)) + Cytidine monophosphate
PG(16:0/20:4(5Z,8Z,11Z,14Z)) + CDP-DG(18:0/16:0) => CL(16:0/20:4(5Z,8Z,11Z,14Z)/18:0/16:0) + Cytidine monophosphate
PG(16:0/20:4(5Z,8Z,11Z,14Z)) + CDP-DG(18:0/18:0) => CL(16:0/20:4(5Z,8Z,11Z,14Z)/18:0/18:0) + Cytidine monophosphate
PG(16:0/20:4(5Z,8Z,11Z,14Z)) + CDP-DG(18:0/20:4(5Z,8Z,11Z,14Z)) => CL(16:0/20:4(5Z,8Z,11Z,14Z)/18:0/20:4(5Z,8Z,11Z,14Z)) + Cytidine monophosphate
PG(16:0/20:4(5Z,8Z,11Z,14Z)) + CDP-DG(18:1(11Z)/16:0) => CL(16:0/20:4(5Z,8Z,11Z,14Z)/18:1(11Z)/16:0) + Cytidine monophosphate
PG(16:0/20:4(5Z,8Z,11Z,14Z)) + CDP-DG(18:1(11Z)/18:1(11Z)) => CL(16:0/20:4(5Z,8Z,11Z,14Z)/18:1(11Z)/18:1(11Z)) + Cytidine monophosphate
PG(16:0/20:4(5Z,8Z,11Z,14Z)) + CDP-DG(18:1(11Z)/18:1(9Z)) => CL(16:0/20:4(5Z,8Z,11Z,14Z)/18:1(11Z)/18:1(9Z)) + Cytidine monophosphate
PG(16:0/20:4(5Z,8Z,11Z,14Z)) + CDP-DG(18:1(11Z)/20:4(5Z,8Z,11Z,14Z)) => CL(16:0/20:4(5Z,8Z,11Z,14Z)/18:1(11Z)/20:4(5Z,8Z,11Z,14Z)) + Cytidine monophosphate
PG(16:0/20:4(5Z,8Z,11Z,14Z)) + CDP-DG(18:1(9Z)/16:0) => CL(16:0/20:4(5Z,8Z,11Z,14Z)/18:1(9Z)/16:0) + Cytidine monophosphate
PG(16:0/20:4(5Z,8Z,11Z,14Z)) + CDP-DG(18:1(9Z)/18:1(11Z)) => CL(16:0/20:4(5Z,8Z,11Z,14Z)/18:1(9Z)/18:1(11Z)) + Cytidine monophosphate
PG(16:0/20:4(5Z,8Z,11Z,14Z)) + CDP-DG(18:1(9Z)/18:1(9Z)) => CL(16:0/20:4(5Z,8Z,11Z,14Z)/18:1(9Z)/18:1(9Z)) + Cytidine monophosphate
PG(16:0/20:4(5Z,8Z,11Z,14Z)) + CDP-DG(18:1(9Z)/20:4(5Z,8Z,11Z,14Z)) => CL(16:0/20:4(5Z,8Z,11Z,14Z)/18:1(9Z)/20:4(5Z,8Z,11Z,14Z)) + Cytidine monophosphate
PG(16:0/20:4(5Z,8Z,11Z,14Z)) + CDP-DG(18:2(9Z,12Z)/16:0) => CL(16:0/20:4(5Z,8Z,11Z,14Z)/18:2(9Z,12Z)/16:0) + Cytidine monophosphate
PG(16:0/20:4(5Z,8Z,11Z,14Z)) + CDP-DG(18:2(9Z,12Z)/18:2(9Z,12Z)) => CL(16:0/20:4(5Z,8Z,11Z,14Z)/18:2(9Z,12Z)/18:2(9Z,12Z)) + Cytidine monophosphate

Enzyme or complex: Cardiolipin synthase (CRLS1 protein, CRLS1, UniProt A5PJS7) (part 2 of 23)